Path2Models BMID000000140223: Dioxin degradation
Organism: Haemophilus somnus (strain 129Pt)
1 reaction.
The model assigns no subsystems; reactions are grouped by the KEGG pathway of their KEGG reaction, so a group may be only a fragment of its pathway. Arrows are two-way because the pipeline did not curate directions.

- H(+) + NADH(2-) + acetyl-CoA(4-) <=> CoA + acetaldehyde + NAD(+) in the intracellular. acetaldehyde:NAD+ oxidoreductase (CoA-acetylating) (EC 1.2.1.10), no gene assigned.